1318.0 (lanl/friendlyNets): genome-scale metabolic model of Streptococcus parasanguinis
File 1318.0.xml in the GitHub repository lanl/friendlyNets.

The model has 848 reactions, 805 metabolites and 575 genes. Metabolites by compartment: cytosol 729, extracellular space 76.
The model file names no subsystems; reactions are grouped by the subsystem or pathway that their identifiers have in BiGG, VMH, KEGG or MetaCyc, so a group may be only a fragment of its pathway.

Subsystems (reactions, genes):
- Reactions with no subsystem: 177, 197
- Transport: 88, 101
- Exchange and demand reactions: 79, 0
- Purine metabolism: 59, 38
- Pyrimidine metabolism: 55, 34
- Fatty acid biosynthesis: 27, 11
- Glycolysis / Gluconeogenesis: 16, 23
- Glycine, serine and threonine metabolism: 16, 17
- Porphyrin and chlorophyll metabolism: 16, 3
- Folate biosynthesis: 14, 11
- Cysteine and methionine metabolism: 14, 11
- Galactose metabolism: 14, 15
- Phenylalanine, tyrosine and tryptophan biosynthesis: 13, 9
- Nicotinate and nicotinamide metabolism: 13, 10
- Lysine biosynthesis: 12, 6
- Alanine, aspartate and glutamate metabolism: 12, 13
- Ubiquinone and other terpenoid-quinone biosynthesis: 12, 2
- Terpenoid backbone biosynthesis: 11, 6
- Amino sugar and nucleotide sugar metabolism: 11, 11
- Pantothenate and CoA biosynthesis: 10, 10
- One carbon pool by folate: 10, 12
- Valine, leucine and isoleucine biosynthesis: 10, 10
- Pentose phosphate pathway: 10, 9
- Arginine and proline metabolism: 9, 15
- biotin biosynthesis I: 9, 4
- Peptidoglycan biosynthesis: 8, 6
- Starch and sucrose metabolism: 7, 6
- Streptomycin biosynthesis: 6, 7
- Biotin metabolism: 6, 1
- Pyruvate metabolism: 5, 5
- Glycerophospholipid metabolism: 5, 3
- Histidine metabolism: 4, 4
- Vitamin B6 metabolism: 4, 3
- Methane metabolism: 3, 2
- Glycerolipid metabolism: 3, 5
- Fructose and mannose metabolism: 3, 4
- Valine, leucine and isoleucine degradation: 3, 1
- superpathway of chorismate metabolism: 3, 1
- D-Glutamine and D-glutamate metabolism: 3, 3
- Glutathione metabolism: 3, 4
- ubiquinol-8 biosynthesis (eukaryotic): 3, 0
- glycine biosynthesis II: 3, 0
- Taurine and hypotaurine metabolism: 2, 2
- Inositol phosphate metabolism: 2, 1
- Phenylalanine metabolism: 2, 5
- Riboflavin metabolism: 2, 1
- Carbon fixation in photosynthetic organisms: 2, 2
- Pentose and glucuronate interconversions: 2, 2
- Lipoic acid metabolism: 2, 1
- Nitrogen metabolism: 2, 1
- Propanoate metabolism: 2, 4
- ATP biosynthesis: 2, 8
- D-Alanine metabolism: 2, 2
- Butanoate metabolism: 2, 3
- Citrate cycle (TCA cycle): 2, 0
- L-methionine biosynthesis I: 2, 0
- Biosynthesis of siderophore group nonribosomal peptides: 1, 1
- S-adenosyl-L-methionine cycle I: 1, 1
- (aminomethyl)phosphonate degradation: 1, 1
- L-lysine biosynthesis I: 1, 1
- Synthesis and degradation of ketone bodies: 1, 1
- superoxide radicals degradation: 1, 1
- Aminoacyl-tRNA biosynthesis: 1, 1
- glycerol degradation V: 1, 1
- heterolactic fermentation: 1, 1
- Thiamine metabolism: 1, 1
- Sulfur metabolism: 1, 2
- enterobacterial common antigen biosynthesis: 1, 1
- phenylmercury acetate degradation: 1, 1
- Glyoxylate and dicarboxylate metabolism: 1, 2
- Lipopolysaccharide biosynthesis: 1, 2
- 9-decynoate biosynthesis: 1, 2
- sedoheptulose bisphosphate bypass: 1, 1
- aminopropanol phosphate biosynthesis II: 1, 1
- pyruvate fermentation to acetate and lactate I: 1, 5
- glycogen degradation I: 1, 1
- Lysine degradation: 1, 0
- Tryptophan metabolism: 1, 0
- L-lysine degradation VII: 1, 0
- Fatty Acid Degradation: 1, 0
- poly(ribitol phosphate) wall teichoic acid biosynthesis I (B. subtilis): 1, 0
- glycine betaine biosynthesis IV (from glycine): 1, 0
- rubber biosynthesis: 1, 0
- trehalose biosynthesis I: 1, 0
- pyridoxal 5'-phosphate biosynthesis II: 1, 0
- mixed acid fermentation: 1, 0
- L-cysteine degradation II: 1, 0

Biomass reaction biomass: 0.00719528 Siroheme + 0.00719528 Calomide + 0.0544956 L-Tryptophan + 0.00309563 glycerol teichoic acid (n=45), linked, unsubstituted + 0.0251172 Phosphatidylglycerol dioctadecanoyl + 0.00719528 Sulfate + 0.0251172 phosphatidylethanolamine dioctadecanoyl + 0.0251172 Stearoylcardiolipin (B. subtilis) + 0.00309563 glycerol teichoic acid (n=45), linked, D-ala substituted + 0.00309563 tcam + 0.00719528 Ca2+ + 0.00309563 glycerol teichoic acid (n=45), linked, glucose substituted + 0.00719528 2-Demethylmenaquinone 8 + 0.0116907 dGTP + 0.00719528 S-Adenosyl-L-methionine + 0.409331 Glycine + 0.176189 L-Phenylalanine + RNA transcription + Protein biosynthesis + 0.161028 L-Proline + 0.00719528 Mn2+ + 0.00719528 Tetrahydrofolate + 0.00719528 FAD + 0.0151845 TTP + 0.0424026 GTP + 0.11104 L-Tyrosine + 0.186842 L-Threonine + 0.00309563 Stearoyllipoteichoic acid (n=24), linked, unsubstituted + 0.267561 L-Alanine + 0.0261242 CTP + 0.00309563 Stearoyllipoteichoic acid (n=24), linked, glucose substituted + 0.261005 L-Glutamine + 41.2914 ATP + 0.00719528 NADP + 0.056954 L-Cysteine + 0.00719528 Fe2+ + 0.00719528 BIOT + 0.193398 L-Arginine + 0.00719528 Heme + 0.00719528 Putrescine + 0.34746 L-Leucine + 0.00719528 UDP-N-acetylglucosamine + 0.00719528 CoA + 0.00719528 ACP + 0.00719528 Spermidine + 0.00309563 Stearoyllipoteichoic acid (n=24), linked, N-acetyl-D-glucosamine + 0.148326 L-Aspartate + 0.00719528 TPP + 0.00719528 Mg + 0.00309563 Bactoprenyl diphosphate + 0.00719528 NAD + DNA replication + 0.261005 L-Glutamate + 0.00309563 Peptidoglycan polymer (n subunits) + 0.0151845 dATP + 0.00719528 FMN + 0.00719528 K+ + 0.216753 L-Serine + 0.00719528 GSH + 0.00719528 Zn2+ + 0.00719528 Menaquinone 8 + 0.307716 L-Valine + 0.148326 L-Asparagine + 41.257 H+ + 0.00309563 Stearoyllipoteichoic acid (n=24), linked, D-alanine substituted + 0.0819482 L-Histidine + 0.113498 L-Methionine + 0.00719528 Cl- + 0.0116907 dCTP + 0.00719528 Riboflavin + 0.270429 L-Isoleucine + 0.0282247 UTP + 0.00719528 5-Methyltetrahydrofolate + 0.00719528 fe3 + 0.323695 L-Lysine + 0.00719528 10-Formyltetrahydrofolate + 0.00719528 Ubiquinone-8 + 0.00719528 Co2+ + 0.00719528 Cu2+ + 0.00719528 Pyridoxal phosphate => 0.00719528 Cobinamide + 0.00719528 Dimethylbenzimidazole + Biomass + 41.2498 Phosphate + 0.00719528 apo-ACP + 41.257 ADP + 0.0123825 Peptidoglycan polymer (n-1 subunits) + 45.354 H2O + 0.184897 PPi